One carbon pool by folate in Gemmatimonas aurantiaca T-27
Subsystem of KBase model GCF_000010305.1, a genome-scale metabolic model of Gemmatimonas aurantiaca T-27. It holds 7 reactions and 6 genes.
The model file names no subsystems; reactions are grouped by the subsystem or pathway that their identifiers have in BiGG, VMH, KEGG or MetaCyc, so a group may be only a fragment of its pathway.

- NADP + 5-Methyltetrahydrofolate <-> NADPH + H+ + 5-10-Methylenetetrahydrofolate in the cytosol. 5-methyltetrahydrofolate:NADP+ oxidoreductase (EC 1.5.1.20), encoded by GAU_RS02845.
- NADP + 5-10-Methylenetetrahydrofolate <-> NADPH + 5-10-Methenyltetrahydrofolate in the cytosol. 5,10-methylenetetrahydrofolate:NADP+ oxidoreductase (EC 1.5.1.5), encoded by GAU_RS09600.
- H2O + 5-10-Methenyltetrahydrofolate <-> H+ + 10-Formyltetrahydrofolate in the cytosol. 5,10-Methenyltetrahydrofolate 5-hydrolase(decyclizing) (EC 3.5.4.9), encoded by GAU_RS19095 or GAU_RS09600.
- ATP + Formate + Tetrahydrofolate <-> ADP + Phosphate + 10-Formyltetrahydrofolate in the cytosol. Formate:tetrahydrofolate ligase (ADP-forming) (EC 6.3.4.3), encoded by GAU_RS19095.
- NAD + 5-Methyltetrahydrofolate <-> NADH + H+ + 5-10-Methylenetetrahydrofolate in the cytosol. 5-methyltetrahydrofolate:NAD+ oxidoreductase (EC 1.5.1.20), encoded by GAU_RS02845.
- NADP + Tetrahydrofolate <-> NADPH + H+ + Dihydrofolate in the cytosol. 5,6,7,8-Tetrahydrofolate:NADP+ oxidoreductase (EC 1.5.1.3), encoded by GAU_RS10205 or (GAU_RS18465 and GAU_RS17715).
- NADP + Dihydrofolate <-> NADPH + H+ + Folate in the cytosol. Dihydrofolate:NADP+ oxidoreductase (EC 1.5.1.3), encoded by GAU_RS10205 or (GAU_RS18465 and GAU_RS17715).